Lysine biosynthesis AAA pathway 2 in Pseudomonas putida
Subsystem of Pseudomonas putida GB-1 SEED model (ModelSEED/ProjectNotebooks), a genome-scale metabolic model of Pseudomonas putida. It holds 3 reactions and 1 gene.

reaction | equation | compartment | EC | gene rule | PMID
L-2-Aminoadipate-6-semialdehyde:NAD(P)+ 6-oxidoreductase | PPi + alpha-Aminoadipoyl-C6-AMP → ATP + H+ + L-2-Aminoadipate | cytosol | 1.2.1.31 | peg.3290 | -
L-2-Aminoadipate-6-semialdehyde:NAD(P)+ 6-oxidoreductase | alpha-Aminoadipoyl-C6-AMP + Holo-Lys2 → AMP + H+ + Aminoadip.-S | cytosol | 1.2.1.31 | peg.3290 | -
L-2-Aminoadipate-6-semialdehyde:NAD(P)+ 6-oxidoreductase | NADPH + 2 H+ + Aminoadip.-S ⇌ NADP + 2-Aminoadipate 6-semialdehyde + Holo-Lys2 | cytosol | 1.2.1.31 | peg.3290 | -